Biotin metabolism in Campylobacter coli 90 3
Subsystem of AGORA2 Campylobacter coli 90 3, a genome-scale metabolic model of Campylobacter coli 90 3, version 2.01. It holds 15 reactions and 6 genes.

1. 8-amino-7-oxononanoate synthase (AOXSr), EC 2.3.1.47
   L-alanine + H+ + Pimeloyl-CoA ⇌ 8-Amino-7-oxononanoate + CO2 + CoA  (cytosol)
   MetaNetX MNXR733

2. adenosylmethionine-8-amino-7-oxononanoate transaminase (AMAOTr), EC 2.6.1.62
   8-Amino-7-oxononanoate + S-Adenosyl-L-methionine ⇌ S-Adenosyl-4-methylthio-2-oxobutanoate + 7,8-Diaminononanoate  (cytosol)
   Genes: 887286.3.338.peg
   MetaNetX MNXR700

3. dethiobiotin synthase (DBTS), EC 6.3.3.3
   ATP + CO2 + 7,8-Diaminononanoate → ADP + Dethiobiotin + 3 H+ + phosphate  (cytosol)
   Genes: 887286.3.337.peg
   MetaNetX MNXR1455

4. Biotin synthase (BTS4), EC 2.8.1.6
   S-Adenosyl-L-methionine + Dethiobiotin + Sulfur → Biotin + 5-Deoxyadenosine + H+ + L-methionine  (cytosol)
   Genes: 887286.3.626.peg
   MetaNetX MNXR81823

5. biotin-carboxyl-carrier-protein:carbon-dioxide ligase (ADP-forming) (BTNCLi)
   Holocarboxylase (biotin covalent bound to Lys residue of apoC) + ATP + Bicarbonate → ADP + Carboxybiotin-carboxyl-carrier protein + H+ + phosphate  (cytosol)
   Genes: unknown gene and CCO10_RS05295 and unknown gene and CCO10_RS05290

6. Malonyl-CoA methyltransferase BioC (MALCOAMT), EC 2.1.1.197
   S-Adenosyl-L-methionine + Malonyl-CoA → S-Adenosyl-L-homocysteine + Malonyl-CoA methyl ester  (cytosol)

7. Malonyl-CoA condensation catalyzed by FabH (MALCOACD)
   H+ + Malonyl-[acyl-carrier protein] + Malonyl-CoA methyl ester → 3-ketoglutaryl-ACP methyl ester + CO2 + CoA  (cytosol)

8. 3-ketoacyl-ACP-reductase (FabG) (3OAACPR1)
   3-ketoglutaryl-ACP methyl ester + H+ + NADPH → 3-hydroxyglutaryl-ACP methyl ester + NADP+  (cytosol)

9. 3-hydroxyacyl-ACP-dehydratase (FabZ) (3HACPR1)
   3-hydroxyglutaryl-ACP methyl ester → Enoylglutaryl-ACP methyl ester + H2O  (cytosol)

10. Enoyl-ACP-reductase (FabI) (EACPR1)
   Enoylglutaryl-ACP methyl ester + H+ + NADPH → Glutaryl-ACP methyl ester + NADP+  (cytosol)

11. Glutaryl-ACP condensation catalyzed by FabB or FabF (GACPCD)
   Glutaryl-ACP methyl ester + H+ + Malonyl-[acyl-carrier protein] → 3-ketopimeloyl-ACP methyl ester + acyl carrier protein + CO2  (cytosol)

12. 3-ketoacyl-ACP-reductase (FabG) (3OAACPR2)
   3-ketopimeloyl-ACP methyl ester + H+ + NADPH → 3-hydroxypimeloyl-ACP methyl ester + NADP+  (cytosol)

13. 3-hydroxyacyl-ACP-dehydratase (FabZ) (3HACPR2)
   3-hydroxypimeloyl-ACP methyl ester → Enoylpimeloyl-ACP methyl ester + H2O  (cytosol)

14. Enoyl-ACP-reductase (FabI) (EACPR2)
   Enoylpimeloyl-ACP methyl ester + H+ + NADPH → NADP+ + Pimeloyl-ACP methyl ester  (cytosol)

15. Cleavage of ester from pimeloyl-ACP methyl ester (BioH) (PMACPME), EC 3.1.1.85
   H2O + Pimeloyl-ACP methyl ester → H+ + methanol + Pimeloyl-ACP  (cytosol)
   Genes: 887286.3.340_7.peg

Genes: 887286.3.338.peg, CCO10_RS05295, CCO10_RS05290, 887286.3.626.peg, 887286.3.337.peg, 887286.3.340_7.peg